A KEGG organism pathway
Organism: Luteitalea pratensis (Prokaryotes > Bacteria > Acidobacteriota > Luteitalea) (part 4 of 8)
Derived from the reference map by orthology, which does not show that the pathway is active here.

Reaction sequence 53 (genes listed for only part of it):
(7) L-Serine + Glyoxylate <=> Hydroxypyruvate + Glycine (R00588, EC 2.6.1.45). Catalysed by alanine-glyoxylate transaminase / serine-glyoxylate transaminase / serine-pyruvate transaminase: pucG.
(8) Hydroxypyruvate <=> D-Glycerate. D-Glycerate + NAD+ <=> Hydroxypyruvate + NADH + H+ (R01388, EC 1.1.1.26). Catalysed by glyoxylate reductase: LuPra_00624.
(9) D-Glycerate <=> 3-Phospho-D-glycerate. Reaction R01514. No gene is listed for this step.
(10) From the product of step 7: Glycine <=> Ammonia. Reaction R01221 (gcvP, lpdA, lpdG, gcvT_2, gcvH), as in step 4 of reaction sequence 27.

Reaction sequence 54 (genes listed for only part of it):
(1) Malonyl-[acyl-carrier protein] <=> Malonyl-[acp] methyl ester. Reaction R09543. No gene is listed for this step.
(2) Malonyl-[acp] methyl ester <=> 3-Ketoglutaryl-[acp] methyl ester. Malonyl-[acp] methyl ester + Malonyl-[acyl-carrier protein] <=> 3-Ketoglutaryl-[acp] methyl ester + CO2 + Acyl-carrier protein (R10115, EC 2.3.1.179, 2.3.1.41). Catalysed by 3-oxoacyl-[acyl-carrier-protein] synthase I: fabB; 3-oxoacyl-[acyl-carrier-protein] synthase II: fabF_1, fabF_2, fabF_3, fabF_4.
(3) 3-Ketoglutaryl-[acp] methyl ester <=> 3-Hydroxyglutaryl-[acp] methyl ester. 3-Ketoglutaryl-[acp] methyl ester + NADPH + H+ <=> 3-Hydroxyglutaryl-[acp] methyl ester + NADP+ (R10116, EC 1.1.1.100). Catalysed by 3-oxoacyl-[acyl-carrier protein] reductase: fabG_3, fabG_5, fabG_6, actIII, fabG_8, fabG_9, fabG_10.
(4) 3-Hydroxyglutaryl-[acp] methyl ester <=> Enoylglutaryl-[acp] methyl ester. 3-Hydroxyglutaryl-[acp] methyl ester <=> Enoylglutaryl-[acp] methyl ester + H2O (R10117, EC 4.2.1.59). Catalysed by 3-hydroxyacyl-[acyl-carrier-protein] dehydratase: fabZ_1, fabZ_2.
(5) Enoylglutaryl-[acp] methyl ester <=> Glutaryl-[acp] methyl ester. Enoylglutaryl-[acp] methyl ester + NADPH + H+ <=> Glutaryl-[acp] methyl ester + NADP+ (R10118, EC 1.3.1.10). Catalysed by enoyl-[acyl-carrier protein] reductase I: fabI.
(6) Glutaryl-[acp] methyl ester <=> 3-Ketopimeloyl-[acp] methyl ester. Glutaryl-[acp] methyl ester + Malonyl-[acyl-carrier protein] <=> 3-Ketopimeloyl-[acp] methyl ester + CO2 + Acyl-carrier protein (R10119, EC 2.3.1.179, 2.3.1.41). Catalysed by 3-oxoacyl-[acyl-carrier-protein] synthase I: fabB; 3-oxoacyl-[acyl-carrier-protein] synthase II: fabF_1, fabF_2, fabF_3, fabF_4.
(7) 3-Ketopimeloyl-[acp] methyl ester <=> 3-Hydroxypimeloyl-[acp] methyl ester. 3-Ketopimeloyl-[acp] methyl ester + NADPH + H+ <=> 3-Hydroxypimeloyl-[acp] methyl ester + NADP+ (R10120, EC 1.1.1.100). Catalysed by 3-oxoacyl-[acyl-carrier protein] reductase: fabG_3, fabG_5, fabG_6, actIII, fabG_8, fabG_9, fabG_10.
(8) 3-Hydroxypimeloyl-[acp] methyl ester <=> Enoylpimeloyl-[acp] methyl ester. 3-Hydroxypimeloyl-[acp] methyl ester <=> Enoylpimeloyl-[acp] methyl ester + H2O (R10121, EC 4.2.1.59). Catalysed by 3-hydroxyacyl-[acyl-carrier-protein] dehydratase: fabZ_1, fabZ_2.
(9) Enoylpimeloyl-[acp] methyl ester <=> Pimeloyl-[acyl-carrier protein] methyl ester. Enoylpimeloyl-[acp] methyl ester + NADPH + H+ <=> Pimeloyl-[acyl-carrier protein] methyl ester + NADP+ (R10122, EC 1.3.1.10). Catalysed by enoyl-[acyl-carrier protein] reductase I: fabI.
(10) Pimeloyl-[acyl-carrier protein] methyl ester <=> Pimeloyl-[acyl-carrier protein]. Reaction R09725. No gene is listed for this step.

Reaction sequence 55:
(1) L-Glutamine <=> Carbamoyl phosphate. 2 ATP + L-Glutamine + HCO3- + H2O <=> 2 ADP + Orthophosphate + L-Glutamate + Carbamoyl phosphate (R00575, EC 6.3.5.5). Catalysed by carbamoyl-phosphate synthase large subunit: LuPra_03623, carB (LuPra_04383); carbamoyl-phosphate synthase small subunit: carA (LuPra_04384).
(2) Carbamoyl phosphate <=> N-Carbamoyl-L-aspartate. Carbamoyl phosphate + L-Aspartate <=> Orthophosphate + N-Carbamoyl-L-aspartate (R01397, EC 2.1.3.2). Catalysed by aspartate carbamoyltransferase catalytic subunit: pyrB (LuPra_00660).
(3) N-Carbamoyl-L-aspartate <=> (S)-Dihydroorotate. (S)-Dihydroorotate + H2O <=> N-Carbamoyl-L-aspartate (R01993, EC 3.5.2.3). Catalysed by dihydroorotase: pyrC_1 (LuPra_00350), pyrC_2 (LuPra_00661), LuPra_01105, pyrC_3 (LuPra_02019), allB_3 (LuPra_06114).
(4) (S)-Dihydroorotate <=> Orotate. (S)-Dihydroorotate + Fumarate <=> Orotate + Succinate (R01867, EC 1.3.98.1). Catalysed by dihydroorotate dehydrogenase (fumarate): preA_2 (LuPra_04112). Alternatively: (S)-Dihydroorotate + NAD+ <=> Orotate + H+ + NADH (R01869, EC 1.3.1.14). Catalysed by dihydroorotate dehydrogenase electron transfer subunit: pyrK (LuPra_00657); dihydroorotate dehydrogenase (NAD+) catalytic subunit: pyrDB (LuPra_00656).
(5) Orotate + 5-Phospho-alpha-D-ribose 1-diphosphate <=> Orotidine 5'-phosphate. Orotidine 5'-phosphate + Diphosphate <=> Orotate + 5-Phospho-alpha-D-ribose 1-diphosphate (R01870, EC 2.4.2.10). Catalysed by orotate phosphoribosyltransferase: pyrE_1 (LuPra_00662), pyrE_2 (LuPra_00669).
(6) Orotidine 5'-phosphate <=> UMP. Orotidine 5'-phosphate <=> UMP + CO2 (R00965, EC 4.1.1.23). Catalysed by orotidine-5'-phosphate decarboxylase: pyrF (LuPra_00655).

Reaction sequence 56 (genes listed for only part of it):
(1) L-Leucine <=> 4-Methyl-2-oxopentanoate. L-Leucine + 2-Oxoglutarate <=> 4-Methyl-2-oxopentanoate + L-Glutamate (R01090, EC 2.6.1.42). Catalysed by branched-chain amino acid aminotransferase: dat_1, ilvK.
(2) 4-Methyl-2-oxopentanoate + Enzyme N6-(lipoyl)lysine => [Dihydrolipoyllysine-residue (2-methylpropanoyl)transferase] S-(3-methylbutanoyl)dihydrolipoyllysine. 4-Methyl-2-oxopentanoate + Thiamin diphosphate <=> 3-Methyl-1-hydroxybutyl-ThPP + CO2 (R07601, EC 1.2.4.4). Catalysed by 2-oxoisovalerate dehydrogenase E1 component: bfmBAB (LuPra_05932). Then: 3-Methyl-1-hydroxybutyl-ThPP + Enzyme N6-(lipoyl)lysine <=> [Dihydrolipoyllysine-residue (2-methylpropanoyl)transferase] S-(3-methylbutanoyl)dihydrolipoyllysine + Thiamin diphosphate (R07602, EC 1.2.4.4). Catalysed by 2-oxoisovalerate dehydrogenase E1 component: bfmBAB.
(3) [Dihydrolipoyllysine-residue (2-methylpropanoyl)transferase] S-(3-methylbutanoyl)dihydrolipoyllysine <=> 3-Methylbutanoyl-CoA + Enzyme N6-(dihydrolipoyl)lysine. Reaction R04097. No gene is listed for this step.
(4) Enzyme N6-(dihydrolipoyl)lysine <=> Enzyme N6-(lipoyl)lysine. Reaction R07618 (lpdA, lpdG), as in step 6 of reaction sequence 2.
(5) From the product of step 3: 3-Methylbutanoyl-CoA <=> 3-Methylcrotonyl-CoA. Reaction R04095. No gene is listed for this step.
(6) 3-Methylcrotonyl-CoA <=> 3-Methylglutaconyl-CoA. ATP + 3-Methylcrotonyl-CoA + HCO3- <=> ADP + Orthophosphate + 3-Methylglutaconyl-CoA (R04138, EC 6.4.1.4). Catalysed by 3-methylcrotonyl-CoA carboxylase alpha subunit: accA1_1 (LuPra_04312); 3-methylcrotonyl-CoA carboxylase beta subunit: LuPra_04310.
(7) 3-Methylglutaconyl-CoA <=> (S)-3-Hydroxy-3-methylglutaryl-CoA. (S)-3-Hydroxy-3-methylglutaryl-CoA <=> 3-Methylglutaconyl-CoA + H2O (R02085, EC 4.2.1.18). Catalysed by methylglutaconyl-CoA hydratase: paaF_1 (LuPra_04311).
(8) (S)-3-Hydroxy-3-methylglutaryl-CoA <=> Acetoacetate. (S)-3-Hydroxy-3-methylglutaryl-CoA <=> Acetyl-CoA + Acetoacetate (R01360, EC 4.1.3.4). Catalysed by hydroxymethylglutaryl-CoA lyase: yngG (LuPra_04314).

Reaction sequence 57 (genes listed for only part of it):
(1) D-Glyceraldehyde 3-phosphate + Pyruvate <=> 1-Deoxy-D-xylulose 5-phosphate. Reaction R05636. No gene is listed for this step.
(2) 1-Deoxy-D-xylulose 5-phosphate <=> 2-C-Methyl-D-erythritol 4-phosphate. 2-C-Methyl-D-erythritol 4-phosphate + NADP+ <=> 1-Deoxy-D-xylulose 5-phosphate + NADPH + H+ (R05688, EC 1.1.1.267). Catalysed by 1-deoxy-D-xylulose-5-phosphate reductoisomerase: dxr (LuPra_00673).
(3) 2-C-Methyl-D-erythritol 4-phosphate <=> 4-(Cytidine 5'-diphospho)-2-C-methyl-D-erythritol. 2-C-Methyl-D-erythritol 4-phosphate + CTP <=> 4-(Cytidine 5'-diphospho)-2-C-methyl-D-erythritol + Diphosphate (R05633, EC 2.7.7.60). Catalysed by 2-C-methyl-D-erythritol 4-phosphate cytidylyltransferase / 2-C-methyl-D-erythritol 2,4-cyclodiphosphate synthase: ispDF (LuPra_04906).
(4) 4-(Cytidine 5'-diphospho)-2-C-methyl-D-erythritol <=> 2-Phospho-4-(cytidine 5'-diphospho)-2-C-methyl-D-erythritol. 4-(Cytidine 5'-diphospho)-2-C-methyl-D-erythritol + ATP <=> 2-Phospho-4-(cytidine 5'-diphospho)-2-C-methyl-D-erythritol + ADP (R05634, EC 2.7.1.148). Catalysed by 4-diphosphocytidyl-2-C-methyl-D-erythritol kinase: ispE (LuPra_04922).
(5) 2-Phospho-4-(cytidine 5'-diphospho)-2-C-methyl-D-erythritol <=> 2-C-Methyl-D-erythritol 2,4-cyclodiphosphate. 2-Phospho-4-(cytidine 5'-diphospho)-2-C-methyl-D-erythritol <=> 2-C-Methyl-D-erythritol 2,4-cyclodiphosphate + CMP (R05637, EC 4.6.1.12). Catalysed by 2-C-methyl-D-erythritol 4-phosphate cytidylyltransferase / 2-C-methyl-D-erythritol 2,4-cyclodiphosphate synthase: ispDF.
(6) 2-C-Methyl-D-erythritol 2,4-cyclodiphosphate <=> 1-Hydroxy-2-methyl-2-butenyl 4-diphosphate. 2-C-Methyl-D-erythritol 2,4-cyclodiphosphate + 2 Reduced ferredoxin <=> 1-Hydroxy-2-methyl-2-butenyl 4-diphosphate + H2O + 2 Oxidized ferredoxin (R08689, EC 1.17.7.1). Catalysed by (E)-4-hydroxy-3-methylbut-2-enyl-diphosphate synthase: ispG (LuPra_02990). Alternatively: 1-Hydroxy-2-methyl-2-butenyl 4-diphosphate + H2O + Oxidized flavodoxin <=> 2-C-Methyl-D-erythritol 2,4-cyclodiphosphate + Reduced flavodoxin (R10859, EC 1.17.7.3). Catalysed by (E)-4-hydroxy-3-methylbut-2-enyl-diphosphate synthase: ispG.
(7) 1-Hydroxy-2-methyl-2-butenyl 4-diphosphate <=> Isopentenyl diphosphate. 1-Hydroxy-2-methyl-2-butenyl 4-diphosphate + 2 Reduced ferredoxin + 2 H+ <=> Isopentenyl diphosphate + 2 Oxidized ferredoxin + H2O (R05884, EC 1.17.7.4). Catalysed by 4-hydroxy-3-methylbut-2-en-1-yl diphosphate reductase: ispH (LuPra_04266).
(8) Isopentenyl diphosphate <=> Dimethylallyl diphosphate. Reaction R01123. No gene is listed for this step.

Reaction sequence 58 (genes listed for only part of it):
(1) L-Glutamyl-tRNA(Glu) <=> (S)-4-Amino-5-oxopentanoate. Reaction R04109 (hemA), as in step 2 of reaction sequence 6.
(2) (S)-4-Amino-5-oxopentanoate <=> 5-Aminolevulinate. Reaction R02272 (hemL2), as in step 3 of reaction sequence 6.
(3) 5-Aminolevulinate <=> Porphobilinogen. Reaction R00036 (hemB), as in step 4 of reaction sequence 6.
(4) Porphobilinogen <=> Hydroxymethylbilane. Reaction R00084 (hemC), as in step 5 of reaction sequence 6.
(5) Hydroxymethylbilane <=> Uroporphyrinogen III. Reaction R03165 (cysG_4), as in step 6 of reaction sequence 6.
(6) Uroporphyrinogen III <=> Precorrin 2. 2 S-Adenosyl-L-methionine + Uroporphyrinogen III <=> 2 S-Adenosyl-L-homocysteine + Precorrin 2 (R03194, EC 2.1.1.107). Catalysed by uroporphyrin-III C-methyltransferase: cysG_1 (LuPra_01518), cysG_2 (LuPra_02142); uroporphyrinogen III methyltransferase / synthase: cysG_4.
(7) Precorrin 2 <=> Sirohydrochlorin. Precorrin 2 + NAD+ <=> Sirohydrochlorin + NADH + H+ (R03947, EC 1.3.1.76). Catalysed by precorrin-2 dehydrogenase: cysG_3 (LuPra_02143).
(8) Sirohydrochlorin <=> Siroheme. Reaction R02864. No gene is listed for this step.

Reaction sequence 59:
(1) Uracil <=> 5,6-Dihydrouracil. 5,6-Dihydrouracil + NAD+ <=> Uracil + NADH + H+ (R00977, EC 1.3.1.1). Catalysed by dihydropyrimidine dehydrogenase (NAD+) subunit PreA: preA_1 (LuPra_00912).
(2) 5,6-Dihydrouracil <=> 3-Ureidopropionate. 5,6-Dihydrouracil + H2O <=> 3-Ureidopropionate (R02269, EC 3.5.2.2). Catalysed by dihydropyrimidinase: LuPra_00915.
(3) 3-Ureidopropionate <=> beta-Alanine. 3-Ureidopropionate + H2O <=> beta-Alanine + CO2 + Ammonia (R00905, EC 3.5.1.6). Catalysed by beta-ureidopropionase: LuPra_00914; beta-ureidopropionase / N-carbamoyl-L-amino-acid hydrolase: amaB_2 (LuPra_05393).
(4) New starting compound: Thymine <=> (R)-5,6-Dihydrothymine. (R)-5,6-Dihydrothymine + NAD+ <=> Thymine + NADH + H+ (R11026, EC 1.3.1.1). Catalysed by dihydropyrimidine dehydrogenase (NAD+) subunit PreA: preA_1.
(5) (R)-5,6-Dihydrothymine <=> (R)-3-Ureidoisobutyrate. (R)-5,6-Dihydrothymine + H2O <=> (R)-3-Ureidoisobutyrate (R03055, EC 3.5.2.2). Catalysed by dihydropyrimidinase: LuPra_00915.
(6) (R)-3-Ureidoisobutyrate <=> (R)-3-Amino-2-methylpropanoate. (R)-3-Ureidoisobutyrate + H2O <=> (R)-3-Amino-2-methylpropanoate + CO2 + Ammonia (R04666, EC 3.5.1.6). Catalysed by beta-ureidopropionase: LuPra_00914; beta-ureidopropionase / N-carbamoyl-L-amino-acid hydrolase: amaB_2.

Reaction sequence 60 (genes listed for only part of it):
(1) Sulfur-carrier protein <=> Adenylyl-[sulfur-carrier protein]. Reaction R07459. No gene is listed for this step.
(2) Adenylyl-[sulfur-carrier protein] <=> Thiocarboxy-[sulfur-carrier protein]. Reaction R07461. No gene is listed for this step.
(3) New starting compound: Glycine <=> Iminoglycine. Glycine + Oxygen <=> Iminoglycine + Hydrogen peroxide (R07463, EC 1.4.3.19). Catalysed by glycine oxidase: thiO (LuPra_06064).
(4) 1-Deoxy-D-xylulose 5-phosphate + Iminoglycine + Thiocarboxy-[sulfur-carrier protein] <=> 2-[(2R,5Z)-2-Carboxy-4-methylthiazol-5(2H)-ylidene]ethyl phosphate. 1-Deoxy-D-xylulose 5-phosphate + Iminoglycine + Thiocarboxy-[sulfur-carrier protein] <=> 2-[(2R,5Z)-2-Carboxy-4-methylthiazol-5(2H)-ylidene]ethyl phosphate + Sulfur-carrier protein + 2 H2O (R10247, EC 2.8.1.10). Catalysed by thiazole synthase: thiG (LuPra_04955).
(5) 2-[(2R,5Z)-2-Carboxy-4-methylthiazol-5(2H)-ylidene]ethyl phosphate <=> 2-(2-Carboxy-4-methylthiazol-5-yl)ethyl phosphate. Reaction R09977. No gene is listed for this step.
(6) New starting compound: Aminoimidazole ribotide <=> 4-Amino-2-methyl-5-(phosphooxymethyl)pyrimidine. Aminoimidazole ribotide + S-Adenosyl-L-methionine <=> 4-Amino-2-methyl-5-(phosphooxymethyl)pyrimidine + 5'-Deoxyadenosine + L-Methionine + Formate + CO (R03472, EC 4.1.99.17). Catalysed by phosphomethylpyrimidine synthase: thiC (LuPra_05859).
(7) 4-Amino-2-methyl-5-(phosphooxymethyl)pyrimidine <=> 4-Amino-5-hydroxymethyl-2-methylpyrimidine diphosphate. ATP + 4-Amino-2-methyl-5-(phosphooxymethyl)pyrimidine <=> ADP + 4-Amino-5-hydroxymethyl-2-methylpyrimidine diphosphate (R04509, EC 2.7.4.7). Catalysed by hydroxymethylpyrimidine/phosphomethylpyrimidine kinase: thiD (LuPra_05816).
(8) 4-Amino-5-hydroxymethyl-2-methylpyrimidine diphosphate + 2-(2-Carboxy-4-methylthiazol-5-yl)ethyl phosphate <=> Thiamin monophosphate. 4-Amino-5-hydroxymethyl-2-methylpyrimidine diphosphate + 2-(2-Carboxy-4-methylthiazol-5-yl)ethyl phosphate <=> Thiamin monophosphate + Diphosphate + CO2 (R10712, EC 2.5.1.3). Catalysed by thiamine-phosphate pyrophosphorylase: thiE (LuPra_04174), tenI (LuPra_04212).
(9) Thiamin monophosphate <=> Thiamin diphosphate. ATP + Thiamin monophosphate <=> ADP + Thiamin diphosphate (R00617, EC 2.7.4.16). Catalysed by thiamine-monophosphate kinase: thiL (LuPra_02845).

Reaction sequence 61 (genes listed for only part of it):
(1) D-Erythrose 4-phosphate <=> 4-Phospho-D-erythronate. Reaction R01825. No gene is listed for this step.
(2) 4-Phospho-D-erythronate <=> 2-Oxo-3-hydroxy-4-phosphobutanoate. Reaction R04210. No gene is listed for this step.
(3) 2-Oxo-3-hydroxy-4-phosphobutanoate <=> O-Phospho-4-hydroxy-L-threonine. O-Phospho-4-hydroxy-L-threonine + 2-Oxoglutarate <=> 2-Oxo-3-hydroxy-4-phosphobutanoate + L-Glutamate (R05085, EC 2.6.1.52). Catalysed by phosphoserine aminotransferase: serC_1 (LuPra_01909).
(4) O-Phospho-4-hydroxy-L-threonine <=> 2-Amino-3-oxo-4-phosphonooxybutyrate. O-Phospho-4-hydroxy-L-threonine + NAD+ <=> 2-Amino-3-oxo-4-phosphonooxybutyrate + NADH + H+ (R05681, EC 1.1.1.262). Catalysed by 4-hydroxythreonine-4-phosphate dehydrogenase: pdxA2 (LuPra_05032).
(5) 2-Amino-3-oxo-4-phosphonooxybutyrate <=> 3-Amino-2-oxopropyl phosphate. 2-Amino-3-oxo-4-phosphonooxybutyrate <=> 3-Amino-2-oxopropyl phosphate + CO2 (R07406, EC 1.1.1.262). Catalysed by 4-hydroxythreonine-4-phosphate dehydrogenase: pdxA2.
(6) 3-Amino-2-oxopropyl phosphate <=> Pyridoxine phosphate. 3-Amino-2-oxopropyl phosphate + 1-Deoxy-D-xylulose 5-phosphate <=> Pyridoxine phosphate + Orthophosphate + 2 H2O (R05838, EC 2.6.99.2). Catalysed by pyridoxine 5-phosphate synthase: pdxJ (LuPra_00615).
(7) Pyridoxine phosphate <=> Pyridoxal phosphate. Pyridoxine phosphate + Oxygen <=> Hydrogen peroxide + Pyridoxal phosphate (R00278, EC 1.4.3.5). Catalysed by pyridoxamine 5'-phosphate oxidase: pdxH (LuPra_05636).

Reaction sequence 62 (genes listed for only part of it):
(1) Xanthine <=> Urate. Reaction R02103 (hcrB_1, hcrB_2, hcrC_1, xdhA_1, hcrC_2, cutS_2), as in step 7 of reaction sequence 16.
(2) Urate <=> 5-Hydroxyisourate. Urate + Oxygen + H2O <=> 5-Hydroxyisourate + Hydrogen peroxide (R02106, EC 1.7.3.3). Catalysed by urate oxidase / 2-oxo-4-hydroxy-4-carboxy-5-ureidoimidazoline decarboxylase: pucL_1 (LuPra_02263).
(3) 5-Hydroxyisourate <=> 5-Hydroxy-2-oxo-4-ureido-2,5-dihydro-1H-imidazole-5-carboxylate. 5-Hydroxyisourate + H2O <=> 5-Hydroxy-2-oxo-4-ureido-2,5-dihydro-1H-imidazole-5-carboxylate (R06601, EC 3.5.2.17). Catalysed by 5-hydroxyisourate hydrolase: pucM (LuPra_02262).
(4) 5-Hydroxy-2-oxo-4-ureido-2,5-dihydro-1H-imidazole-5-carboxylate <=> (S)-Allantoin. 5-Hydroxy-2-oxo-4-ureido-2,5-dihydro-1H-imidazole-5-carboxylate <=> (S)-Allantoin + CO2 (R06604, EC 4.1.1.97). Catalysed by 2-oxo-4-hydroxy-4-carboxy-5-ureidoimidazoline decarboxylase: pucL_2 (LuPra_02264); urate oxidase / 2-oxo-4-hydroxy-4-carboxy-5-ureidoimidazoline decarboxylase: pucL_1.
(5) (S)-Allantoin <=> Allantoate. (S)-Allantoin + H2O <=> Allantoate (R02425, EC 3.5.2.5). Catalysed by allantoinase: allB_2 (LuPra_02260).
(6) Allantoate <=> Urea. Reaction R02422. No gene is listed for this step.

Reaction sequence 63 (genes listed for only part of it):
(1) UDP <=> dUDP. Reaction R02018 (nrdJ), as in step 7 of reaction sequence 49.
(2) dUDP <=> dUTP. Reaction R02331 (ndk), as in step 8 of reaction sequence 49.
(3) dUTP <=> dUMP. dUTP + H2O <=> dUMP + Diphosphate (R02100, EC 3.6.1.23). Catalysed by dUTP diphosphatase: dut (LuPra_04597).
(4) dUMP <=> dTMP. Reaction R02101 or R06613. No gene is listed for this step.
(5) dTMP <=> dTDP. ATP + dTMP <=> ADP + dTDP (R02094, EC 2.7.4.9). Catalysed by dTMP kinase: tmk (LuPra_05499).
(6) dTDP <=> dTTP. ATP + dTDP <=> ADP + dTTP (R02093, EC 2.7.4.6). Catalysed by nucleoside-diphosphate kinase: ndk.

Reaction sequence 64 (genes listed for only part of it):
(1) L-Tryptophan <=> L-Formylkynurenine. Reaction R00678. No gene is listed for this step.
(2) L-Formylkynurenine <=> L-Kynurenine. L-Formylkynurenine + H2O <=> Formate + L-Kynurenine (R01959, EC 3.5.1.9). Catalysed by arylformamidase: kynB_2 (LuPra_03102).
(3) L-Kynurenine <=> 3-Hydroxy-L-kynurenine. Reaction R01960. No gene is listed for this step.
(4) 3-Hydroxy-L-kynurenine <=> 3-Hydroxyanthranilate. 3-Hydroxy-L-kynurenine + H2O <=> 3-Hydroxyanthranilate + L-Alanine (R02668, EC 3.7.1.3). Catalysed by kynureninase: kynU (LuPra_04680).
(5) 3-Hydroxyanthranilate <=> 2-Amino-3-carboxymuconate semialdehyde. Reaction R02665. No gene is listed for this step.
(6) 2-Amino-3-carboxymuconate semialdehyde <=> Quinolinate. Quinolinate + H2O <=> 2-Amino-3-carboxymuconate semialdehyde (R04293). Non-enzymatic.
(7) Quinolinate <=> Nicotinate D-ribonucleotide. Reaction R03348 (nadC), as in step 3 of reaction sequence 21.
(8) Nicotinate D-ribonucleotide <=> Deamino-NAD+. Reaction R03005 (nadD), as in step 4 of reaction sequence 21.
(9) Deamino-NAD+ <=> NAD+. Reaction R00257 (nadE), as in step 5 of reaction sequence 21.

Reaction sequence 65 (genes listed for only part of it):
(1) Oxaloacetate + Propanoyl-CoA <=> 2-Methylcitrate. 2-Methylcitrate + CoA <=> Propanoyl-CoA + Oxaloacetate + H2O (R00931, EC 2.3.3.5). Catalysed by 2-methylcitrate synthase: citZ.
(2) 2-Methylcitrate <=> 2-Methyl-trans-aconitate. Reaction R11263. No gene is listed for this step.
(3) 2-Methyl-trans-aconitate <=> (Z)-But-2-ene-1,2,3-tricarboxylate. Reaction R11264. No gene is listed for this step.
(4) (Z)-But-2-ene-1,2,3-tricarboxylate <=> (2S,3R)-3-Hydroxybutane-1,2,3-tricarboxylate. (2S,3R)-3-Hydroxybutane-1,2,3-tricarboxylate <=> (Z)-But-2-ene-1,2,3-tricarboxylate + H2O (R04425, EC 4.2.1.99). Catalysed by aconitate hydratase A / 2-methylisocitrate dehydratase: acn.
(5) (2S,3R)-3-Hydroxybutane-1,2,3-tricarboxylate <=> Succinate. Reaction R00409. No gene is listed for this step.
(6) Succinate <=> Fumarate. Reaction R02164 (sdhA, frdA_2, frdB_1, frdB_3, LuPra_04159, frdA_1, frdB_2, frdC, frdD), as in step 8 of reaction sequence 2.
(7) Fumarate <=> (S)-Malate. Reaction R01082 (fumC), as in step 9 of reaction sequence 2.
(8) (S)-Malate <=> Oxaloacetate. Reaction R00342 (mdh_2, mdh_3), as in step 10 of reaction sequence 2.

Reaction sequence 66 (genes listed for only part of it):
(1) D-Glucuronate <=> D-Fructuronate (R01482, EC 5.3.1.12). Catalysed by glucuronate isomerase: uxaC (LuPra_00326).
(2) D-Fructuronate <=> D-Mannonate. Reaction R02454. No gene is listed for this step.
(3) D-Mannonate <=> 2-Dehydro-3-deoxy-D-gluconate. D-Mannonate <=> 2-Dehydro-3-deoxy-D-gluconate + H2O (R05606, EC 4.2.1.8). Catalysed by mannonate dehydratase: uxuA_1 (LuPra_02332), uxuA_2 (LuPra_02523); mannonate dehydratase: rspA_1 (LuPra_01019), rspA_2 (LuPra_02907).
(4) 2-Dehydro-3-deoxy-D-gluconate <=> 2-Dehydro-3-deoxy-6-phospho-D-gluconate. ATP + 2-Dehydro-3-deoxy-D-gluconate <=> ADP + 2-Dehydro-3-deoxy-6-phospho-D-gluconate (R01541, EC 2.7.1.45). Catalysed by 2-dehydro-3-deoxygluconokinase: LuPra_00225, kdgK (LuPra_02906).
(5) 2-Dehydro-3-deoxy-6-phospho-D-gluconate <=> Pyruvate + D-Glyceraldehyde 3-phosphate. 2-Dehydro-3-deoxy-6-phospho-D-gluconate <=> D-Glyceraldehyde 3-phosphate + Pyruvate (R05605, EC 4.1.2.14). Catalysed by 2-dehydro-3-deoxyphosphogluconate aldolase / (4S)-4-hydroxy-2-oxoglutarate aldolase: kdgA (LuPra_02905).

Reaction sequence 67 (genes listed for only part of it):
(1) L-Tyrosine <=> 3-(4-Hydroxyphenyl)pyruvate. L-Tyrosine + 2-Oxoglutarate <=> 3-(4-Hydroxyphenyl)pyruvate + L-Glutamate (R00734, EC 2.6.1.1, 2.6.1.9). Catalysed by aspartate aminotransferase: LuPra_03702; histidinol-phosphate aminotransferase: pat, hisC_1, hisC_2.
(2) 3-(4-Hydroxyphenyl)pyruvate <=> Homogentisate. 3-(4-Hydroxyphenyl)pyruvate + Oxygen <=> Homogentisate + CO2 (R02521, EC 1.13.11.27). Catalysed by 4-hydroxyphenylpyruvate dioxygenase: hpd (LuPra_03282).
(3) Homogentisate <=> 4-Maleylacetoacetate. Homogentisate + Oxygen <=> 4-Maleylacetoacetate (R02519, EC 1.13.11.5). Catalysed by homogentisate 1,2-dioxygenase: hmgA (LuPra_02042).
(4) 4-Maleylacetoacetate <=> 4-Fumarylacetoacetate. Reaction R03181. No gene is listed for this step.
(5) 4-Fumarylacetoacetate <=> Acetoacetate + Fumarate. Acetoacetate + Fumarate <=> 4-Fumarylacetoacetate + H2O (R01364, EC 3.7.1.2). Catalysed by fumarylacetoacetase: LuPra_03284.

Reaction sequence 68:
(1) Chorismate <=> Prephenate (R01715, EC 5.4.99.5). Catalysed by chorismate mutase: pheA_2 (LuPra_03728).
(2) Prephenate <=> 3-(4-Hydroxyphenyl)pyruvate. Prephenate + NAD+ <=> 3-(4-Hydroxyphenyl)pyruvate + CO2 + NADH + H+ (R01728, EC 1.3.1.12). Catalysed by prephenate dehydrogenase: tyrC (LuPra_03726).
(3) 3-(4-Hydroxyphenyl)pyruvate <=> L-Tyrosine. Reaction R00734 (LuPra_03702, pat, hisC_1, hisC_2), as in step 1 of reaction sequence 67.

Reaction sequence 69:
(1) Dimethylallyl diphosphate + Isopentenyl diphosphate <=> Geranyl diphosphate. Dimethylallyl diphosphate + Isopentenyl diphosphate <=> Diphosphate + Geranyl diphosphate (R01658, EC 2.5.1.1). Catalysed by geranylgeranyl diphosphate synthase, type II: LuPra_02864.
(2) Geranyl diphosphate + Isopentenyl diphosphate <=> trans,trans-Farnesyl diphosphate. Geranyl diphosphate + Isopentenyl diphosphate <=> Diphosphate + trans,trans-Farnesyl diphosphate (R02003, EC 2.5.1.10). Catalysed by geranylgeranyl diphosphate synthase, type II: LuPra_02864.
(3) trans,trans-Farnesyl diphosphate + Isopentenyl diphosphate <=> Geranylgeranyl diphosphate. trans,trans-Farnesyl diphosphate + Isopentenyl diphosphate <=> Diphosphate + Geranylgeranyl diphosphate (R02061, EC 2.5.1.29). Catalysed by geranylgeranyl diphosphate synthase, type II: LuPra_02864.

Reaction sequence 70 (genes listed for only part of it):
(1) Tetrahydrofolate <=> 5,10-Methylenetetrahydrofolate. Reaction R00945 (glyA), as in step 6 of reaction sequence 53.
(2) 5,10-Methylenetetrahydrofolate <=> 5,10-Methenyltetrahydrofolate. 5,10-Methylenetetrahydrofolate + NADP+ <=> 5,10-Methenyltetrahydrofolate + NADPH (R01220, EC 1.5.1.5). Catalysed by methylenetetrahydrofolate dehydrogenase (NADP+) / methenyltetrahydrofolate cyclohydrolase: folD (LuPra_04172).
(3) 5,10-Methenyltetrahydrofolate <=> 10-Formyltetrahydrofolate. 5,10-Methenyltetrahydrofolate + H2O <=> 10-Formyltetrahydrofolate + H+ (R01655, EC 3.5.4.9). Catalysed by methylenetetrahydrofolate dehydrogenase (NADP+) / methenyltetrahydrofolate cyclohydrolase: folD.
(4) 10-Formyltetrahydrofolate <=> Tetrahydrofolate. Reaction R00943. No gene is listed for this step.

Reaction sequence 71:
(1) Propanoyl-CoA <=> (S)-Methylmalonyl-CoA. ATP + Propanoyl-CoA + HCO3- <=> ADP + Orthophosphate + (S)-Methylmalonyl-CoA (R01859, EC 6.4.1.3). Catalysed by propionyl-CoA carboxylase beta subunit: accD5 (LuPra_05471).
(2) (S)-Methylmalonyl-CoA <=> (R)-Methylmalonyl-CoA. (R)-Methylmalonyl-CoA <=> (S)-Methylmalonyl-CoA (R02765, EC 5.1.99.1). Catalysed by methylmalonyl-CoA/ethylmalonyl-CoA epimerase: LuPra_01453.
(3) (R)-Methylmalonyl-CoA <=> Succinyl-CoA (R00833, EC 5.4.99.2). Catalysed by methylmalonyl-CoA mutase: mutB (LuPra_01454); methylmalonyl-CoA mutase, N-terminal domain: scpA_3 (LuPra_04495); methylmalonyl-CoA mutase, C-terminal domain: scpA_2 (LuPra_04494).

Reaction sequence 72 (genes listed for only part of it):
(1) Sulfate <=> Adenylyl sulfate. ATP + Sulfate <=> Diphosphate + Adenylyl sulfate (R00529, EC 2.7.7.4). Catalysed by sulfate adenylyltransferase subunit 1: cysNC (LuPra_02145); sulfate adenylyltransferase subunit 2: cysD (LuPra_02146).
(2) Adenylyl sulfate <=> 3'-Phosphoadenylyl sulfate. Reaction R00509. No gene is listed for this step.
(3) 3'-Phosphoadenylyl sulfate <=> Sulfite. Thioredoxin + 3'-Phosphoadenylyl sulfate <=> Thioredoxin disulfide + Sulfite + Adenosine 3',5'-bisphosphate (R02021, EC 1.8.4.8). Catalysed by phosphoadenosine phosphosulfate reductase: cysH (LuPra_02147).
(4) Sulfite <=> Hydrogen sulfide. Hydrogen sulfide + 6 Oxidized ferredoxin + 3 H2O <=> Sulfite + 6 Reduced ferredoxin + 6 H+ (R00859, EC 1.8.7.1). Catalysed by sulfite reductase (ferredoxin): sir (LuPra_02144).

Reaction sequence 73 (genes listed for only part of it):
(1) Nitrate <=> Nitrite. Reaction R00798 (nasC_1, nasA), as in step 1 of reaction sequence 33.
(2) Nitrite <=> Nitric oxide. Reaction R00783 or R00785. No gene is listed for this step.
(3) Nitric oxide <=> Nitrous oxide. 2 Nitric oxide + 2 Ferrocytochrome c + 2 H+ <=> Nitrous oxide + 2 Ferricytochrome c + H2O (R00294, EC 1.7.2.5). Catalysed by nitric oxide reductase subunit C: norC (LuPra_02428); nitric oxide reductase subunit B: norB (LuPra_02427).
(4) Nitrous oxide <=> Nitrogen. Nitrogen + 2 Ferricytochrome c + H2O <=> Nitrous oxide + 2 Ferrocytochrome c + 2 H+ (R02804, EC 1.7.2.4). Catalysed by nitrous-oxide reductase: nosZ (LuPra_02009).

Reaction sequence 74 (genes listed for only part of it):
(1) Pyruvate <=> (R)-2-Methylmalate. Reaction R07399. No gene is listed for this step.
(2) (R)-2-Methylmalate <=> 2-Methylmaleate. (R)-2-Methylmalate <=> 2-Methylmaleate + H2O (R03896, EC 4.2.1.35). Catalysed by 3-isopropylmalate/(R)-2-methylmalate dehydratase large subunit: leuC; 3-isopropylmalate/(R)-2-methylmalate dehydratase small subunit: leuD.
(3) 2-Methylmaleate <=> D-erythro-3-Methylmalate. 2-Methylmaleate + H2O <=> D-erythro-3-Methylmalate (R03898, EC 4.2.1.35). Catalysed by 3-isopropylmalate/(R)-2-methylmalate dehydratase large subunit: leuC; 3-isopropylmalate/(R)-2-methylmalate dehydratase small subunit: leuD.
(4) D-erythro-3-Methylmalate <=> 2-Oxobutanoate. 2-Oxobutanoate + CO2 + NADH + H+ <=> D-erythro-3-Methylmalate + NAD+ (R00994, EC 1.1.1.85). Catalysed by 3-isopropylmalate dehydrogenase: leuB.

Reaction sequence 75 (genes listed for only part of it):
(1) D-Galactose <=> alpha-D-Galactose (R10619, EC 5.1.3.3). Catalysed by aldose 1-epimerase: mro (LuPra_01196).
(2) alpha-D-Galactose <=> alpha-D-Galactose 1-phosphate. ATP + alpha-D-Galactose <=> ADP + alpha-D-Galactose 1-phosphate (R01092, EC 2.7.1.6). Catalysed by galactokinase: galK (LuPra_04304).
(3) alpha-D-Galactose 1-phosphate + UDP-glucose <=> UDP-alpha-D-galactose + D-Glucose 1-phosphate. Reaction R00955. No gene is listed for this step.
(4) UDP-alpha-D-galactose <=> UDP-glucose. Reaction R00291 (LuPra_03438, galE, LuPra_04965, LuPra_04985, LuPra_05921), as in step 1 of reaction sequence 42.

Reaction sequence 76 (genes listed for only part of it):
(1) L-Ornithine <=> L-Glutamate 5-semialdehyde. Reaction R00667. No gene is listed for this step.
(2) L-Glutamate 5-semialdehyde <=> (S)-1-Pyrroline-5-carboxylate. L-Glutamate 5-semialdehyde <=> (S)-1-Pyrroline-5-carboxylate + H2O (R03314). Non-enzymatic.
(3) (S)-1-Pyrroline-5-carboxylate <=> L-Proline. L-Proline + NAD+ <=> (S)-1-Pyrroline-5-carboxylate + NADH + H+ (R01248, EC 1.5.1.2). Catalysed by pyrroline-5-carboxylate reductase: proC (LuPra_04687). Alternatively: L-Proline + NADP+ <=> (S)-1-Pyrroline-5-carboxylate + NADPH + H+ (R01251, EC 1.5.1.2). Catalysed by pyrroline-5-carboxylate reductase: proC.
(4) L-Proline <=> (S)-1-Pyrroline-5-carboxylate. Reaction R01253 (fadM_1, fadM_2), as in step 1 of reaction sequence 41.

Reaction sequence 77 (genes listed for only part of it):
(1) GMP <=> Guanosine. GMP + H2O <=> Guanosine + Orthophosphate (R01227, EC 3.1.3.5). Catalysed by 5'/3'-nucleotidase: surE; 5'-nucleotidase / UDP-sugar diphosphatase: yhcR.
(2) Guanosine <=> Guanine. Guanosine + Orthophosphate <=> Guanine + alpha-D-Ribose 1-phosphate (R02147, EC 2.4.2.1). Catalysed by purine-nucleoside phosphorylase: punA; purine-nucleoside/S-methyl-5'-thioadenosine phosphorylase / adenosine deaminase: yfiH.
(3) Guanine <=> Xanthine. Reaction R01676. No gene is listed for this step.

Name of this pathway: Metabolic pathways - Luteitalea pratensis
KEGG pathway abac01100
